One subsystem of Path2Models BMID000000141198, a genome-scale metabolic model of Corynebacterium aurimucosum (strain ATCC 700975 / DSM 44827 / CN-1): 19 reactions and 37 genes.
The model assigns no subsystems; reactions are grouped by the KEGG pathway of their KEGG reaction, so a group may be only a fragment of its pathway. Arrows are two-way because the pipeline did not curate directions.

1. (S)-3-Hydroxybutanoyl-CoA:NAD+ oxidoreductase, EC 1.1.1.157, 1.1.1.211, 1.1.1.35
   H(+) + NADH(2-) + acetoacetyl-CoA(4-) <=> (S)-3-hydroxybutanoyl-CoA(4-) + NAD(+)  (intracellular)
   Genes: CAURI_RS14185 [cauri_0585]

2. (S)-3-Hydroxybutanoyl-CoA hydro-lyase, EC 4.2.1.-, 4.2.1.116, 4.2.1.17, 4.2.1.55
   H2O + crotonoyl-CoA(4-) <=> (S)-3-hydroxybutanoyl-CoA(4-)  (intracellular)
   Genes: CAURI_RS04585 [cauri_0869] or CAURI_RS04590 [cauri_0870] or MetaCyc_GMCS_1020_MONOMER or MetaCyc_GMCS_1021_MONOMER or MetaCyc_GMCS_859_MONOMER or MetaCyc_GMCS_121_MONOMER

3. (S)-3-Hydroxybutanoyl-CoA:NADP+ oxidoreductase, EC 1.1.1.157, 1.1.1.35
   H(+) + acetoacetyl-CoA(4-) + NADPH <=> (S)-3-hydroxybutanoyl-CoA(4-) + NADP(+)  (intracellular)
   Genes: CAURI_RS14185 [cauri_0585]

4. Succinate-semialdehyde:NADP+ oxidoreductase, EC 1.2.1.16, 1.2.1.79
   2 H(+) + succinate(2-) + NADPH <=> 4-oxobutanoate + H2O + NADP(+)  (intracellular)
   Genes: CAURI_RS03445 [cauri_0649] or CAURI_RS05025 [cauri_0952] or CAURI_RS13020 [cauri_2495] or MetaCyc_GMCS_2274_MONOMER or MetaCyc_GMCS_1784_MONOMER or MetaCyc_GMCS_102_MONOMER

5. R03545, EC 1.1.1.-
   H(+) + butanal + NADPH <=> butan-1-ol + NADP(+)  (intracellular)

6. R03544, EC 1.1.1.-
   H(+) + NADH(2-) + butanal <=> butan-1-ol + NAD(+)  (intracellular)

7. Succinate-semialdehyde:NAD+ oxidoreductase, EC 1.2.1.16, 1.2.1.24
   2 H(+) + NADH(2-) + succinate(2-) <=> 4-oxobutanoate + H2O + NAD(+)  (intracellular)
   Genes: CAURI_RS03445 [cauri_0649] or CAURI_RS05025 [cauri_0952] or CAURI_RS13020 [cauri_2495] or MetaCyc_GMCS_2274_MONOMER or MetaCyc_GMCS_102_MONOMER

8. Butanoyl-CoA:(acceptor) 2,3-oxidoreductase, EC 1.3.1.44, 1.3.8.1, 1.3.99.2
   H(+) + NADH(2-) + crotonoyl-CoA(4-) <=> butanoyl-CoA + NAD(+)  (intracellular)
   Genes: CAURI_RS11395 [cauri_2169]

9. Butanoyl-CoA:oxygen 2-oxidoreductase, EC 1.3.3.6, 1.3.8.1, 1.3.8.7, 1.3.99.-, 1.3.99.2, 1.3.99.3
   H(+) + crotonoyl-CoA(4-) + FADH2 <=> H(+) + butanoyl-CoA + FAD  (intracellular)
   Genes: CAURI_RS11395 [cauri_2169]

10. Butanoyl-CoA:acetate CoA-transferase, EC 2.8.3.8
   acetyl-CoA(4-) + butyrate <=> butanoyl-CoA + acetate  (intracellular)

11. 4-aminobutanoate:2-oxoglutarate aminotransferase, EC 2.6.1.19
   4-oxobutanoate + L-glutamate <=> 4-aminobutanoate + 2-oxoglutarate  (intracellular)
   Genes: gabT [cauri_0643] or gabT [cauri_0646] or MetaCyc_GMCS_105_MONOMER or MetaCyc_GMCS_108_MONOMER

12. 4-aminobutyrate transaminase (pyruvate dependent), EC 2.6.1.-, 2.6.1.96
   4-oxobutanoate + L-alanine zwitterion <=> 4-aminobutanoate + pyruvate  (intracellular)
   Genes: gabT [cauri_0643] or gabT [cauri_0646]

13. pyruvate:pyruvate acetaldehydetransferase (decarboxylating), EC 2.2.1.6, 4.1.3.18
   H(+) + 2 pyruvate <=> CO(2) + 2-acetyllactate  (intracellular)
   Genes: CAURI_RS03460 [cauri_0652] or CAURI_RS05900 [cauri_1130] or ilvN [cauri_1131] or MetaCyc_GMCS_99_MONOMER or MetaCyc_GMCS_342_MONOMER or MetaCyc_GMCS_343_MONOMER

14. 2-Acetolactate carboxy-lyase, EC 4.1.1.5
   H(+) + 2-acetyllactate <=> CO(2) + (R)-acetoin  (intracellular)
   Genes: budA [cauri_0574] or MetaCyc_GMCS_871_MONOMER

15. pyruvate:ferredoxin 2-oxidoreductase (CoA-acetylating), EC 1.2.7.-, 1.2.7.1
   H(+) + CO(2) + reduced ferredoxin + acetyl-CoA(4-) <=> CoA + oxidized ferredoxin + pyruvate  (intracellular)
   Genes: lpdA [cauri_0254] or CAURI_RS02885 [cauri_0539] or aceE [cauri_1750] or pflB [cauri_2089]

16. Acetyl-CoA:formate C-acetyltransferase, EC 1.97.1.4, 2.3.1.54
   CoA + pyruvate <=> acetyl-CoA(4-) + formate  (intracellular)
   Genes: pflB [cauri_2089] or lpdA [cauri_0254] or CAURI_RS02885 [cauri_0539] or aceE [cauri_1750] or MetaCyc_GMCS_1268_MONOMER or MetaCyc_GMCS_1269_MONOMER

17. Acetyl-CoA:acetyl-CoA C-acetyltransferase, EC 2.3.1.16, 2.3.1.9
   CoA + acetoacetyl-CoA(4-) <=> 2 acetyl-CoA(4-)  (intracellular)
   Genes: CAURI_RS03120 [cauri_0586] or CAURI_RS04580 [cauri_0868] or CAURI_RS11390 [cauri_2168]

18. Succinate:ubiquinone oxidoreductase, EC 1.3.5.1
   succinate(2-) + Ubiquinone <=> Ubiquinol + fumarate(2-)  (intracellular)
   Genes: CAURI_RS01455 [cauri_0257] or CAURI_RS01460 [cauri_0258] or CAURI_RS01465 [cauri_0259]

19. (3R)-3-Hydroxybutanoyl-CoA hydro-lyase, EC 1.1.1.36, 4.2.1.55
   H2O + crotonoyl-CoA(4-) <=> (R)-3-hydroxybutanoyl-CoA(4-)  (intracellular)

Subsystem: Butanoate metabolism